Biosynthesis of nucleotide sugars - Aquimarina sp. TRL1
KEGG pathway aqr01250
Organism: Aquimarina sp. TRL1 (Prokaryotes > Bacteria > Bacteroidota > Aquimarina)
Projected from a reference pathway through KEGG orthologs, so not all of it need apply to this organism.
Only part of this genome's gene assignments is listed here.
Class: Pathway map

## dTDP-L-Rha biosynthesis, Glc-1P => dTDP-L-Rha (module M00793, complete in this genome)
1. D-Glucose 1-phosphate => dTDP-glucose. Reaction R02328.
2. dTDP-glucose => dTDP-4-oxo-6-deoxy-D-glucose. Reaction R06513.
3. dTDP-4-oxo-6-deoxy-D-glucose <=> dTDP-4-dehydro-beta-L-rhamnose (R06514, EC 5.1.3.13). Catalysed by dTDP-4-dehydrorhamnose 3,5-epimerase: rfbC (HN014_07210).
4. dTDP-4-dehydro-beta-L-rhamnose => dTDP-L-rhamnose. dTDP-L-rhamnose + NADP+ <=> dTDP-4-dehydro-beta-L-rhamnose + NADPH + H+ (R02777, EC 1.1.1.133). Catalysed by dTDP-4-dehydrorhamnose reductase: rfbD (HN014_07220).

## UDP-MurNAc biosynthesis, Fru-6P => UDP-MurNAc (module M00995, partly present)
1. D-Fructose 6-phosphate => D-Glucosamine 6-phosphate. L-Glutamine + D-Fructose 6-phosphate <=> L-Glutamate + D-Glucosamine 6-phosphate (R00768, EC 2.6.1.16). Catalysed by glutamine---fructose-6-phosphate transaminase (isomerizing): glmS (HN014_06195).
2. D-Glucosamine 6-phosphate => alpha-D-Glucosamine 1-phosphate. Reaction R02060.
3. alpha-D-Glucosamine 1-phosphate => N-Acetyl-alpha-D-glucosamine 1-phosphate. Reaction R05332.
4. N-Acetyl-alpha-D-glucosamine 1-phosphate => UDP-N-acetyl-alpha-D-glucosamine. Reaction R00416.
5. UDP-N-acetyl-alpha-D-glucosamine => UDP-N-acetyl-3-(1-carboxyvinyl)-D-glucosamine. Phosphoenolpyruvate + UDP-N-acetyl-alpha-D-glucosamine <=> UDP-N-acetyl-3-(1-carboxyvinyl)-D-glucosamine + Orthophosphate (R00660, EC 2.5.1.7). Catalysed by UDP-N-acetylglucosamine 1-carboxyvinyltransferase: murA (HN014_18940).
6. UDP-N-acetyl-3-(1-carboxyvinyl)-D-glucosamine => UDP-N-acetylmuramate. UDP-N-acetylmuramate + NAD+ <=> UDP-N-acetyl-3-(1-carboxyvinyl)-D-glucosamine + NADH + H+ (R03191, EC 1.3.1.98). Catalysed by UDP-N-acetylmuramate dehydrogenase: murB (HN014_00805). Alternatively: UDP-N-acetylmuramate + NADP+ <=> UDP-N-acetyl-3-(1-carboxyvinyl)-D-glucosamine + NADPH + H+ (R03192, EC 1.3.1.98). Catalysed by UDP-N-acetylmuramate dehydrogenase: murB.

## Further reactions
* D-Mannose 6-phosphate <=> D-Mannose 1-phosphate (R01818, EC 5.4.2.8). Catalysed by phosphomannomutase: glmM (HN014_20760).
* D-Arabinose 5-phosphate => 3-Deoxy-D-manno-octulosonate 8-phosphate. 3-Deoxy-D-manno-octulosonate 8-phosphate + Orthophosphate <=> Phosphoenolpyruvate + D-Arabinose 5-phosphate + H2O (R03254, EC 2.5.1.55). Catalysed by 2-dehydro-3-deoxyphosphooctonate aldolase (KDO 8-P synthase): kdsA (HN014_12030).
* UDP-glucose <=> UDP-alpha-D-galactose (R00291, EC 5.1.3.2). Catalysed by UDP-glucose 4-epimerase: galE (HN014_04780).
* alpha-D-Glucose 6-phosphate <=> D-Fructose 6-phosphate (R13199, EC 5.3.1.9). Catalysed by glucose-6-phosphate isomerase: pgi (HN014_06400).

## Modules complete in this genome
* dTDP-L-Rha biosynthesis, Glc-1P => dTDP-L-Rha (M00793)
* UDP-Galf biosynthesis, UDP-Glc => UDP-Galf (M01004)
* GDP-Man biosynthesis, Fru-6P => GDP-Man (M01000)
